One subsystem of SRR22360833_bin.26 (ParkinsonLab/Chicken_microbiome), a genome-scale metabolic model of an organism or community that the file does not name: 3 reactions and 2 genes.
The model file names no subsystems; reactions are grouped by the subsystem or pathway that their identifiers have in BiGG, VMH, KEGG or MetaCyc, so a group may be only a fragment of its pathway.

1. propanoyl-CoA:formate C-propanoyltransferase, EC 2.3.1.54
   CoA + 2-Oxobutyrate → Formate + Propionyl-CoA  (cytosol)
   Genes: k141_153790_12930_10708

2. Acetyl-CoA:formate C-acetyltransferase, EC 2.3.1.54
   Pyruvate + CoA → Acetyl-CoA + Formate  (cytosol)
   Genes: k141_153790_12930_10708

3. pyruvate ferredoxin oxidoreductase, EC 1.2.7.1
   H+ + Acetyl-CoA + CO2 + 2 Reducedferredoxin ⇌ Pyruvate + CoA + 2 Oxidizedferredoxin  (cytosol)
   Genes: k141_158696_6230_2805

Genes: k141_153790_12930_10708, k141_158696_6230_2805

Subsystem: reductive monocarboxylic acid cycle